Pathway: Carbon fixation pathways in prokaryotes - Staphylococcus aureus subsp. aureus ST228/18341 (MRSA)
KEGG pathway saux00720
Organism: Staphylococcus aureus subsp. aureus ST228/18341 (MRSA) (Prokaryotes > Bacteria > Bacilli > Staphylococcus)
Projected from a reference pathway through KEGG orthologs, so not all of it need apply to this organism.
Class: Metabolism > Energy metabolism

## Phosphate acetyltransferase-acetate kinase pathway, acetyl-CoA => acetate (module M00579, complete in this genome)
(1) Acetyl-CoA <=> Acetyl phosphate. Acetyl-CoA + Orthophosphate <=> CoA + Acetyl phosphate (R00230, EC 2.3.1.8). Catalysed by phosphate acetyltransferase: pta (SAI6T6_1004500).
(2) Acetyl phosphate <=> Acetate. ATP + Acetate <=> ADP + Acetyl phosphate (R00315, EC 2.7.2.1). Catalysed by acetate kinase: ackA (SAI6T6_1012470).

## Reductive citrate cycle (Arnon-Buchanan cycle) (module M00173, partly present)
(1) Acetyl-CoA => Pyruvate. 2 Reduced ferredoxin + Acetyl-CoA + CO2 + 2 H+ <=> 2 Oxidized ferredoxin + Pyruvate + CoA (R01196, EC 1.2.7.11). Catalysed by 2-oxoglutarate/2-oxoacid ferredoxin oxidoreductase subunit alpha: SAI6T6_1009250; 2-oxoglutarate/2-oxoacid ferredoxin oxidoreductase subunit beta: SAI6T6_1009260.
(2) Pyruvate => Phosphoenolpyruvate. Reaction R00199 or R00206. No gene is listed for this step.
(3) Phosphoenolpyruvate => Oxaloacetate. Reaction R00345. No gene is listed for this step.
- Alternative to steps 2-3: Pyruvate => Oxaloacetate. ATP + Pyruvate + HCO3- <=> ADP + Orthophosphate + Oxaloacetate (R00344, EC 6.4.1.1). Catalysed by pyruvate carboxylase: pycA (SAI6T6_1007900).
(4) Oxaloacetate => (S)-Malate. Reaction R00342. No gene is listed for this step.
(5) (S)-Malate <=> Fumarate. (S)-Malate <=> Fumarate + H2O (R01082, EC 4.2.1.2). Catalysed by fumarate hydratase, class II: fumC (SAI6T6_1013680).
(6) Fumarate <=> Succinate. Quinone + Succinate <=> Hydroquinone + Fumarate (R02164, EC 1.3.5.1). Catalysed by succinate dehydrogenase flavoprotein subunit: sdhA (SAI6T6_1008150); succinate dehydrogenase iron-sulfur subunit: sdhB (SAI6T6_1008160); succinate dehydrogenase cytochrome b subunit: sdhC (SAI6T6_1008140).
(7) Succinate => Succinyl-CoA. ATP + Succinate + CoA <=> ADP + Orthophosphate + Succinyl-CoA (R00405, EC 6.2.1.5). Catalysed by succinyl-CoA synthetase alpha subunit: sucD (SAI6T6_1008870); succinyl-CoA synthetase beta subunit: sucC (SAI6T6_1008860).
(8) Succinyl-CoA => 2-Oxoglutarate. 2 Reduced ferredoxin + Succinyl-CoA + CO2 + 2 H+ <=> 2 Oxidized ferredoxin + 2-Oxoglutarate + CoA (R01197, EC 1.2.7.11, 1.2.7.3). Catalysed by 2-oxoglutarate/2-oxoacid ferredoxin oxidoreductase subunit alpha: SAI6T6_1009250; 2-oxoglutarate/2-oxoacid ferredoxin oxidoreductase subunit beta: SAI6T6_1009260.
(9) 2-Oxoglutarate => Isocitrate. Isocitrate + NADP+ <=> 2-Oxoglutarate + CO2 + NADPH + H+ (R00267, EC 1.1.1.42). Catalysed by isocitrate dehydrogenase: icd (SAI6T6_1012320).
(10) Isocitrate => cis-Aconitate. Isocitrate <=> cis-Aconitate + H2O (R01900, EC 4.2.1.3). Catalysed by aconitate hydratase A / 2-methylisocitrate dehydratase: acnA (SAI6T6_1009670).
(11) cis-Aconitate => Citrate. Citrate <=> cis-Aconitate + H2O (R01325, EC 4.2.1.3). Catalysed by aconitate hydratase A / 2-methylisocitrate dehydratase: acnA.
(12) Citrate => (3S)-Citryl-CoA. Reaction R01322. No gene is listed for this step.
(13) (3S)-Citryl-CoA => Oxaloacetate + Acetyl-CoA. Reaction R00354. No gene is listed for this step.

## Further reactions
- Acetyl-CoA => Malonyl-CoA. ATP + Acetyl-CoA + HCO3- <=> ADP + Orthophosphate + Malonyl-CoA (R00742, EC 6.4.1.2). Catalysed by acetyl-CoA carboxylase, biotin carboxylase subunit: accC (SAI6T6_1011060), SAI6T6_1011650; acetyl-CoA carboxylase carboxyl transferase subunit alpha: accA (SAI6T6_1012370); acetyl-CoA carboxylase carboxyl transferase subunit beta: accD (SAI6T6_1012380); acetyl-CoA carboxylase biotin carboxyl carrier protein: accB (SAI6T6_1011070).
- Acetoacetyl-CoA => Acetyl-CoA. 2 Acetyl-CoA <=> CoA + Acetoacetyl-CoA (R00238, EC 2.3.1.9). Catalysed by acetyl-CoA C-acetyltransferase: SAI6T6_1002720, SAI6T6_1004430.
- Formate + Tetrahydrofolate => 10-Formyltetrahydrofolate. Tetrahydrofolate + Formate + ATP <=> ADP + Orthophosphate + 10-Formyltetrahydrofolate (R00943, EC 6.3.4.3). Catalysed by formate--tetrahydrofolate ligase: fhs (SAI6T6_1012670).
- 10-Formyltetrahydrofolate => 5,10-Methenyltetrahydrofolate. 5,10-Methenyltetrahydrofolate + H2O <=> 10-Formyltetrahydrofolate + H+ (R01655, EC 3.5.4.9). Catalysed by methylenetetrahydrofolate dehydrogenase (NADP+) / methenyltetrahydrofolate cyclohydrolase: folD (SAI6T6_1007500).
- 5,10-Methenyltetrahydrofolate => 5,10-Methylenetetrahydrofolate. 5,10-Methylenetetrahydrofolate + NADP+ <=> 5,10-Methenyltetrahydrofolate + NADPH (R01220, EC 1.5.1.5). Catalysed by methylenetetrahydrofolate dehydrogenase (NADP+) / methenyltetrahydrofolate cyclohydrolase: folD.
- Acetate => Acetyl-CoA. ATP + Acetate + CoA <=> AMP + Diphosphate + Acetyl-CoA (R00235, EC 6.2.1.1). Catalysed by acetyl-CoA synthetase: acsA (SAI6T6_1012680), SAI6T6_1019430.

## Modules complete in this genome
- Phosphate acetyltransferase-acetate kinase pathway, acetyl-CoA => acetate (M00579)
